One subsystem of kegg_model (ArnaudBelcour/kegg2bipartitegraph), a genome-scale metabolic model of an organism or community that the file does not name: 4 reactions and 7 genes.

1. L-glutamine:D-fructose-6-phosphate isomerase (deaminating);
   L-Glutamine + D-Fructose 6-phosphate → L-Glutamate + D-Glucosamine 6-phosphate  (cytosol)
   Genes: K00820

2. acetyl-CoA:D-glucosamine-6-phosphate N-acetyltransferase
   Acetyl-CoA + D-Glucosamine 6-phosphate → CoA + N-Acetyl-D-glucosamine 6-phosphate  (cytosol)
   Genes: K00621

3. N-acetyl-D-glucosamine 1-phosphate 1,6-phosphomutase
   N-Acetyl-D-glucosamine 6-phosphate → N-Acetyl-alpha-D-glucosamine 1-phosphate  (cytosol)
   Genes: K01836

4. UTP:N-acetyl-alpha-D-glucosamine-1-phosphate uridylyltransferase
   UTP + N-Acetyl-alpha-D-glucosamine 1-phosphate → Diphosphate + UDP-N-acetyl-alpha-D-glucosamine  (cytosol)
   Genes: K00972 or K04042 or K11528 or K23144

Genes: K01836, K00820, K00621, K00972, K04042, K11528, K23144

Subsystem: UDP-GlcNAc biosynthesis, eukaryotes, Fru-6P => UDP-GlcNAc